One subsystem of Skeletal Muscle ['T3(81459)'] (ACabbia/tissueModels-distance), a genome-scale metabolic model of an organism or community that the file does not name: 14 reactions and 18 genes.
The model file names no subsystems; reactions are grouped by the subsystem or pathway that their identifiers have in BiGG, VMH, KEGG or MetaCyc, so a group may be only a fragment of its pathway.

1. alpha-amylase, extracellular (strch1 -> strch2)
   8 water + starch, structure 1 (1,6-{7[1,4-Glc], 4[1,4-Glc]}) -> 8 D-glucopyranose + starch, structure 2 (1,6-{2[1,4-Glc], [1,4-Glc]})  (extracellular space)
   Genes: HGNC:478 or HGNC:476 or HGNC:474 or HGNC:475 or HGNC:474 or HGNC:477

2. RE0915
   water + maltotetraose <-> D-glucopyranose + alpha-maltotriose  (extracellular space)
   Genes: HGNC:30502 or HGNC:474 or HGNC:475 or HGNC:476 or HGNC:477 or HGNC:478

3. RE0926, EC 3.2.1.20, 3.2.1.74
   water + alpha-maltopentaose <-> D-glucopyranose + maltotetraose  (extracellular space)
   Genes: HGNC:30502 or HGNC:474 or HGNC:475 or HGNC:476 or HGNC:477 or HGNC:478

4. RE0935, EC 3.2.1.20
   water + alpha-maltohexaose <-> D-glucopyranose + alpha-maltopentaose  (extracellular space)
   Genes: HGNC:30502 or HGNC:474 or HGNC:475 or HGNC:476 or HGNC:477 or HGNC:478

5. RE0944, EC 3.2.1.20
   water + maltoheptaose <-> D-glucopyranose + alpha-maltohexaose  (extracellular space)
   Genes: HGNC:30502 or HGNC:474 or HGNC:475 or HGNC:476 or HGNC:477 or HGNC:478

6. RE0958
   maltodecaose + water <-> maltononaose + D-glucopyranose  (extracellular space)
   Genes: HGNC:30502 or HGNC:474 or HGNC:475 or HGNC:476 or HGNC:477 or HGNC:478

7. alpha-amylase, extracellular (glygn2 -> glygn4)
   glycogen, structure 2 (glycogenin-1,6-{7[1,4-Glc], 4[1,4-Glc]}) + 8 water -> 8 D-glucopyranose + glycogen, structure 4 (glycogenin-1,6-{2[1,4-Glc], [1,4-Glc]})  (extracellular space)
   Genes: HGNC:478 or HGNC:476 or HGNC:474 or HGNC:475 or HGNC:474 or HGNC:477

8. UDPglucose pyrophosphohydrolase, EC 3.6.1.45, 3.6.1.8, 3.6.1.9
   water + UDP-D-glucose(2-) -> alpha-D-glucose 1-phosphate(2-) + 2 proton + UMP(2-)  (cytoplasm)
   Genes: HGNC:3356 or HGNC:3357 or HGNC:3358

9. glycogenin self-glucosylation
   Tyr-194 of apo-glycogenin protein (primer for glycogen synthesis) + 8 UDP-D-glucose(2-) -> primed glycogenin (glycogenin-8[1,4-Glc]) + 8 proton + 8 UDP(3-)  (cytoplasm)
   Genes: (HGNC:4699 and HGNC:4706) or (HGNC:4699 and HGNC:4707) or (HGNC:4700 and HGNC:4706) or (HGNC:4700 and HGNC:4707)

10. glycogen synthase (ggn -> glygn1)
   primed glycogenin (glycogenin-8[1,4-Glc]) + 3 UDP-D-glucose(2-) -> glycogen, structure 1 (glycogenin-11[1,4-Glc]) + 3 proton + 3 UDP(3-)  (cytoplasm)
   Genes: (HGNC:4699 and HGNC:4706) or (HGNC:4699 and HGNC:4707) or (HGNC:4700 and HGNC:4706) or (HGNC:4700 and HGNC:4707)

11. 1,4-alpha-glucan branching enzyme (glygn1 -> glygn2)
   glycogen, structure 1 (glycogenin-11[1,4-Glc]) -> glycogen, structure 2 (glycogenin-1,6-{7[1,4-Glc], 4[1,4-Glc]})  (cytoplasm)
   Genes: HGNC:4180

12. glycogen phosphorylase (glygn2 -> dxtrn)
   glycogen, structure 2 (glycogenin-1,6-{7[1,4-Glc], 4[1,4-Glc]}) + 3 hydrogenphosphate -> phosphorylase-limit dextrin (glycogenin-1,6{4[1,4-Glc], 4[1,4-Glc]}) + 3 alpha-D-glucose 1-phosphate(2-)  (cytoplasm)
   Genes: HGNC:9723 or HGNC:9725 or HGNC:9726

13. glycogen debranching enzyme
   phosphorylase-limit dextrin (glycogenin-1,6{4[1,4-Glc], 4[1,4-Glc]}) + water -> D-glucopyranose + glycogen, structure 3 (glycogenin-7[1,4-Glc])  (cytoplasm)
   Genes: HGNC:321

14. glycogen phosphorylase (amyls -> glc-D)
   glycogen, structure 3 (glycogenin-7[1,4-Glc]) + 7 water -> Tyr-194 of apo-glycogenin protein (primer for glycogen synthesis) + 7 D-glucopyranose  (cytoplasm)
   Genes: HGNC:9723 or HGNC:9725 or HGNC:9726

Genes: HGNC:478, HGNC:476, HGNC:474, HGNC:475, HGNC:477, HGNC:4699, HGNC:4706, HGNC:4707, HGNC:4700, HGNC:4180, HGNC:321, HGNC:9723, HGNC:9725, HGNC:9726, HGNC:3356, HGNC:3357, HGNC:3358, HGNC:30502

Subsystem: Starch and sucrose metabolism